Vitamin B12 metabolism in Lachnoclostridium nov ERR1022405
Subsystem of AGORA2 Lachnoclostridium nov ERR1022405, a genome-scale metabolic model of Lachnoclostridium nov ERR1022405, version 2.01. It holds 24 reactions and 16 genes.
Reactions are grouped by the subsystem they have in other AGORA2 strains.

reaction | equation | compartment | EC | gene rule | PMID
CBIAT: Cobinamide adenyltransferase | ATP + Cobinamide + H+ <-> Adenosyl cobinamide + triphosphate(5-) | cytoplasm | 2.5.1.17 | ERR1022405.contigs.RAST.CDS.2949 or ERR1022405.contigs.RAST.CDS.397 | -
ADOCBIK: Adenosyl cobinamide kinase | Adenosyl cobinamide + ATP -> Adenosyl cobinamide phosphate + ADP + H+ | cytoplasm | 2.7.1.156 | ERR1022405.contigs.RAST.CDS.2329 | -
ACBIPGT: Adenosyl cobinamide phosphate guanyltransferase | Adenosyl cobinamide phosphate + GTP + H+ -> Adenosine-GDP-cobinamide + Diphosphate | cytoplasm | 2.7.1.156 | ERR1022405.contigs.RAST.CDS.2329 | -
ADOCBLS: Adenosylcobalamin 5-phosphate synthase | Adenosine-GDP-cobinamide + N1-(alpha-D-ribosyl)-5,6-dimethylbenzimidazole -> Adenosylcobalamin + GMP + H+ | cytoplasm | 3.1.3.73 | ERR1022405.contigs.RAST.CDS.2328 | -
ADOCBIK2: Adenosyl cobinamide kinase (GTP) | Adenosyl cobinamide + GTP -> Adenosyl cobinamide phosphate + GDP + H+ | cytoplasm | 2.7.1.156 | ERR1022405.contigs.RAST.CDS.2329 | -
CPC8MM: precorrin-8X methylmutase | cobalt-precorrin 8 <-> Cobyrinate | cytoplasm | 5.4.1.2 | ERR1022405.contigs.RAST.CDS.2483 | -
CPPPGO2: Oxygen Independent coproporphyrinogen-III oxidase | 2 S-Adenosyl-L-methionine + Coproporphyrinogen III -> 2 CO2 + 2 5-Deoxyadenosine + 2 L-methionine + Protoporphyrinogen IX | cytoplasm | 1.3.99.22 | - | -
CYRDAAT: cob(I)yrinic acid a,c-diamide adenosyltransferase | ATP + Cob(I)yrinate a,c diamide + H+ -> Adenosyl cobyrinate diamide + triphosphate(5-) | cytoplasm | 2.5.1.17 | ERR1022405.contigs.RAST.CDS.397 or ERR1022405.contigs.RAST.CDS.2949 | -
ADCYRS: adenosylcobyric acid synthase (glutamine-hydrolysing) | Adenosyl cobyrinate diamide + 4 ATP + 4 L-glutamine + 4 H2O -> adenosyl-cobyric acid + 4 ADP + 4 L-glutamate + 4 H+ + 4 phosphate | cytoplasm | 6.3.5.10 | ERR1022405.contigs.RAST.CDS.2484 | -
ADCPS1: adenosylcobinamide-phosphate synthase | adenosyl-cobyric acid + 1-Aminopropan-2-ol + ATP -> Adenosyl cobinamide + ADP + H+ + phosphate | cytoplasm | 6.3.1.10 | ERR1022405.contigs.RAST.CDS.2486 | -
ADCPS2: adenosylcobinamide-phosphate synthase | adenosyl-cobyric acid + D-1-Aminopropan-2-ol O-phosphate + ATP -> Adenosyl cobinamide phosphate + ADP + H+ + phosphate | cytoplasm | 6.3.1.10 | ERR1022405.contigs.RAST.CDS.2486 | -
PC17M: precorrin-3B C17-methyltransferase | S-Adenosyl-L-methionine + Precorrin 3B -> S-Adenosyl-L-homocysteine + 3 H+ + Precorrin 4 | cytoplasm | 2.1.1.131 | ERR1022405.contigs.RAST.CDS.2489 | -
PC11M: precorrin-4 C11-methyltransferase | S-Adenosyl-L-methionine + Precorrin 4 -> S-Adenosyl-L-homocysteine + H+ + Precorrin 5 | cytoplasm | 2.1.1.133 | ERR1022405.contigs.RAST.CDS.2491 | -
PC8XM: precorrin-8X methylmutase | H+ + Precorrin 8 -> Hydrogenobyrinate | cytoplasm | 5.4.1.2 | ERR1022405.contigs.RAST.CDS.2483 | -
RZ5PP: alpha-ribazole 5-phosphate phosphatase | N1-(5-Phospho-alpha-D-ribosyl)-5,6-dimethylbenzimidazole + H2O -> phosphate + N1-(alpha-D-ribosyl)-5,6-dimethylbenzimidazole | cytoplasm | 3.1.3.- | ERR1022405.contigs.RAST.CDS.2326 | -
THRPD: threonine-phosphate decarboxylase | H+ + L-Threonine O-3-phosphate -> D-1-Aminopropan-2-ol O-phosphate + CO2 | cytoplasm | 4.1.1.81 | ERR1022405.contigs.RAST.CDS.2485 | -
UPP3MT: uroporphyrinogen methyltransferase | 2 S-Adenosyl-L-methionine + Uroporphyrinogen III -> 2 S-Adenosyl-L-homocysteine + dihydrosirohydrochlorin + H+ | cytoplasm | 2.1.1.107 | - | -
PC20M: precorrin-2 C20-methyltransferase | S-Adenosyl-L-methionine + dihydrosirohydrochlorin -> S-Adenosyl-L-homocysteine + H+ + Precorrin 3 A | cytoplasm | 2.1.1.130 | ERR1022405.contigs.RAST.CDS.2492 | -
SHCHD2: sirohydrochlorin dehydrogenase (NAD) | dihydrosirohydrochlorin + NAD+ -> H+ + NADH + sirohydrochlorin | cytoplasm | 1.3.1.76, 2.1.1.107 | - | -
SHCHCC2: sirohydrochlorin cobaltochelatase, irreversible | Co2+ + sirohydrochlorin -> cobalt-precorrin 2 + H+ | cytoplasm | 4.99.1.3 | ERR1022405.contigs.RAST.CDS.2011 or ERR1022405.contigs.RAST.CDS.2478 or ERR1022405.contigs.RAST.CDS.2013 or ERR1022405.contigs.RAST.CDS.2010 | -
CPC2MT: precorrin-2 C20-methyltransferase | S-Adenosyl-L-methionine + cobalt-precorrin 2 -> S-Adenosyl-L-homocysteine + cobalt-precorrin 3 + H+ | cytoplasm | 2.1.1.130 | ERR1022405.contigs.RAST.CDS.2492 | -
CPC3MT: precorrin-3B C17-methyltransferase | S-Adenosyl-L-methionine + cobalt-precorrin 3 -> S-Adenosyl-L-homocysteine + cobalt-precorrin 4 | cytoplasm | 2.1.1.131 | ERR1022405.contigs.RAST.CDS.2489 | -
CPC4MT: precorrin-4 C11-methyltransferase | S-Adenosyl-L-methionine + cobalt-precorrin 4 -> S-Adenosyl-L-homocysteine + cobalt-precorrin 5 + H+ | cytoplasm | 2.1.1.133 | ERR1022405.contigs.RAST.CDS.2491 | -
SHCHF: sirohydrochlorin ferrochelatase | Fe2+ + sirohydrochlorin -> 3 H+ + Siroheme | cytoplasm | 2.1.1.107, 1.3.1.76, 4.99.1.4 | ERR1022405.contigs.RAST.CDS.2478 or ERR1022405.contigs.RAST.CDS.2013 | -

Genes: ERR1022405.contigs.RAST.CDS.2329, ERR1022405.contigs.RAST.CDS.2486, ERR1022405.contigs.RAST.CDS.2484, ERR1022405.contigs.RAST.CDS.2328, ERR1022405.contigs.RAST.CDS.2949, ERR1022405.contigs.RAST.CDS.397, ERR1022405.contigs.RAST.CDS.2492, ERR1022405.contigs.RAST.CDS.2489, ERR1022405.contigs.RAST.CDS.2491, ERR1022405.contigs.RAST.CDS.2483, ERR1022405.contigs.RAST.CDS.2326, ERR1022405.contigs.RAST.CDS.2011, ERR1022405.contigs.RAST.CDS.2478, ERR1022405.contigs.RAST.CDS.2013, ERR1022405.contigs.RAST.CDS.2010, ERR1022405.contigs.RAST.CDS.2485